3-chlorotoluene degradation II in an organism or community that the file does not name
Subsystem of Faecimonas_sp017886705_corn_gapFilled_adapted (ParkinsonLab/Chicken_microbiome), a genome-scale metabolic model of an organism or community that the file does not name. It holds 6 reactions and 1 gene.

- H2O + NAD + p-Hydroxybenzaldehyde ⇌ 2 H+ + NADH + 4-Hydroxybenzoate in the cytosol. 4-hydroxybenzaldehyde:NAD+ oxidoreductase (EC 1.2.1.28), no gene assigned. KEGG R01293; MetaNetX MNXR105209.
- H2O + NAD + Benzaldehyde ⇌ 2 H+ + NADH + Benzoate in the cytosol. Benzaldehyde:NAD+ oxidoreductase (EC 1.2.1.28), encoded by k141_131_7988_9412. KEGG R01419, R01486; MetaNetX MNXR96365.
- H2O + NADP + p-Tolualdehyde ⇌ 2 H+ + NADPH + Toluate in the cytosol. p-Methylbenzaldehyde:NADP+ oxidoreductase (EC 1.2.1.28), no gene assigned. KEGG R05289; MetaNetX MNXR109459.
- H2O + NADP + o-Tolualdehyde ⇌ 2 H+ + NADPH + o-Toluate in the cytosol. rxn03934 (EC 1.2.1.28), no gene assigned. KEGG R05663; MetaNetX MNXR109745.
- H2O + NADP + m-Tolualdehyde ⇌ 2 H+ + NADPH + m-toluate in the cytosol. rxn03935 (EC 1.2.1.28), no gene assigned. KEGG R05664; MetaNetX MNXR109746.
- H2O + NAD + 3-Hydroxybenzaldehyde ⇌ 2 H+ + NADH + 3-Hydroxybenzoate in the cytosol. 3-hydroxybenzaldehyde:NAD+ oxidoreductase (EC 1.2.1.28), no gene assigned. KEGG R07667; MetaNetX MNXR111262.